Reactions with no subsystem in Corynebacterium kroppenstedtii DSM 44385
Subsystem of EMBL GEMs Corynebacterium kroppenstedtii DSM 44385, a genome-scale metabolic model of Corynebacterium kroppenstedtii DSM 44385. It holds 21 reactions and 12 genes.

1. 3 hydroxyacyl CoA dehydratase  3 hydroxydodecanoyl CoA
   (S)-3-Hydroxydodecanoyl-CoA <=> H2O + Trans Dodec 2 enoyl CoA  (cytosol)
   Genes: CKROP_RS02215 [WP_012731116_1]

2. NAD(P)H-flavin oxidoreductase, EC 1.5.1.39
   Reduced FMN + NADP+ => FMN + H+ + NADPH  (cytosol)
   Genes: CKROP_RS07065 [WP_012732048_1]

3. Glutathione peroxidase
   Oxidized glutathione + 2 H2O <=> 2 Reduced glutathione + Hydrogen peroxide  (extracellular space)
   Genes: CKROP_RS01810 [WP_012731042_1]

4. 3 hydroxyacyl CoA dehydrogenase  acetoacetyl CoA
   Acetoacetyl-CoA + H+ + NADH <=> NAD+ + S 3 Hydroxybutyryl CoA  (cytosol)
   Genes: CKROP_RS09730 [WP_012732574_1]

5. 3 hydroxyacyl CoA dehydratase  3 hydroxybutanoyl CoA
   S 3 Hydroxybutyryl CoA <=> Crotonoyl-CoA + H2O  (cytosol)
   Genes: CKROP_RS02215 [WP_012731116_1]

6. Acetohydroxy acid isomeroreductase, EC 1.1.1.86
   (S)-2-Acetolactate + H+ + NADPH => (R)-2,3-Dihydroxy-3-methylbutanoate + NADP+  (cytosol)
   Genes: ilvC [WP_012731868_1]

7. 3-ketoacyl-CoA thiolase, EC 2.3.1.9
   3-Oxohexanoyl-CoA + CoA => Acetyl-CoA + Butanoyl-CoA  (cytosol)
   Genes: CKROP_RS04020 [WP_012731461_1]

8. Hydroxymethylglutaryl CoA synthase (ir), EC 2.3.3.10
   Acetoacetyl-CoA + Acetyl-CoA + H2O => CoA + H+ + Hydroxymethylglutaryl CoA  (cytosol)
   Genes: WP_012730719.1

9. Hydroxymethylglutaryl CoA reductase (ir), EC 1.1.1.34
   2 H+ + 2 NADPH + Hydroxymethylglutaryl CoA => CoA + 2 NADP+ + R Mevalonate  (cytosol)
   Genes: CKROP_RS00165 [WP_012730718_1]

10. 3-ketoacyl-CoA thiolase, EC 2.3.1.9
   3-Oxooctanoyl-CoA + CoA => Acetyl-CoA + Hexanoyl-CoA (n-C6:0CoA)  (cytosol)
   Genes: CKROP_RS04020 [WP_012731461_1]

11. 3-ketoacyl-CoA thiolase, EC 2.3.1.9
   3-Oxodecanoyl-CoA + CoA => Acetyl-CoA + Octanoyl-CoA (n-C8:0CoA)  (cytosol)
   Genes: CKROP_RS04020 [WP_012731461_1]

12. 3-ketoacyl-CoA thiolase, EC 2.3.1.9
   3-Oxododecanoyl-CoA + CoA => Acetyl-CoA + Decanoyl-CoA (n-C10:0CoA)  (cytosol)
   Genes: CKROP_RS04020 [WP_012731461_1]

13. 3-ketoacyl-CoA thiolase, EC 2.3.1.9
   3-Oxotetradecanoyl-CoA + CoA => Acetyl-CoA + Dodecanoyl-CoA (n-C12:0CoA)  (cytosol)
   Genes: CKROP_RS04020 [WP_012731461_1]

14. 3-ketoacyl-CoA thiolase, EC 2.3.1.9
   3-Oxohexadecanoyl-CoA + CoA => Acetyl-CoA + Tetradecanoyl-CoA (n-C14:0CoA)  (cytosol)
   Genes: CKROP_RS04020 [WP_012731461_1]

15. Nicotinate phosphoribosyltransferase
   Nicotinate D-ribonucleotide + Diphosphate <=> H+ + Nicotinate + 5-Phospho-alpha-D-ribose 1-diphosphate  (cytosol)
   Genes: CKROP_RS06980 [WP_041629462_1]

16. Phosphoglycerate mutase, EC 5.4.2.12
   3-Phospho-D-glycerate <=> D-Glycerate 2-phosphate  (cytosol)
   Genes: CKROP_RS06680 [WP_012731980_1]

17. PPGKr, EC 3.1.3.9
   D-Glucose 6-phosphate + H2O => D-Glucose + Phosphate  (cytosol)
   Genes: ppgK [WP_041629341_1]

18. SCYSSL
   2 Reduced glutathione + S-Sulfo-L-cysteine <=> L-Cysteine + Oxidized glutathione + H+ + Sulfite  (cytosol)

19. Biomass reaction
   0.000215957 10-Formyltetrahydrofolate + 0.497466 L-Alanine + 0.000215957 S-Adenosyl-L-methionine + 0.286451 L-Arginine + 0.233442 L-Asparagine + 0.233442 L-Aspartate + 52.4155 ATP + 0.00504062 Calcium + 0.00504062 Chloride + 0.000557809 CoA + 9.68419e-05 Co2+ + 0.129292 CTP + 0.000686609 Cu2+ + 0.0886878 L-Cysteine + 0.0253397 DATP + 0.0261638 DCTP + 0.0261638 DGTP + 0.0253397 DTTP + 0.000215957 FAD + 0.00650293 Fe2+ + 0.00756142 Fe3+ + 0.254849 L-Glutamine + 0.254849 L-Glutamate + 0.59329 Glycine + 0.208303 GTP + 47.0666 H2O + 0.0917461 L-Histidine + 0.281354 L-Isoleucine + 0.189029 Potassium + 0.436303 L-Leucine + 0.332324 L-Lysine + 0.148832 L-Methionine + 0.00840103 Magnesium + 0.000215957 5,10-Methylenetetrahydrofolate + 0.000669178 Mn2+ + 9.68419e-05 Menaquinol 8 + 0.00177318 NAD+ + 0.000432883 NADP+ + 0.179414 L-Phenylalanine + 0.214074 L-Proline + 0.000215957 Pyridoxal 5'-phosphate + 0.000215957 Riboflavin + 0.208977 L-Serine + 0.004201 Sulfate + 0.000215957 5,6,7,8-Tetrahydrofolate + 0.000215957 Thiamine diphosphate + 0.245675 L-Threonine + 0.0550478 L-Tryptophan + 0.133541 L-Tyrosine + 0.0968419 Undecaprenyl-diphospho-N-acetylmuramoyl-(N-acetylglucosamine)-L-ala-D-glu-meso-2,6-diaminopimeloyl-D-ala-D-ala + 0.139553 UTP + 0.409798 L-Valine + 0.000330231 Zinc => 52.2462 ADP + 52.2462 H+ + 52.242 Phosphate + 0.749462 Diphosphate  (cytosol)

20. Sulfite reductase (ferredoxin dependent)
   8 H+ + Sulfite + 3 Ferredoxin (reduced form 4:2) => 3 H2O + Hydrogen sulfide + 3 Ferredoxin (oxidized form 4:2)  (cytosol)

21. Oxygen Independent coproporphyrinogen-III oxidase
   2 S-Adenosyl-L-methionine + Coproporphyrinogen III + 2 NADPH + 2 Ferredoxin (oxidized form 4:2) => 2 CO2 + 2 5'-Deoxyadenosine + 2 H+ + 2 L-Methionine + 2 NADP+ + Protoporphyrinogen IX + 2 Ferredoxin (reduced form 4:2)  (cytosol)
   Genes: WP_081429483.1